Ubiquinone and other terpenoid-quinone biosynthesis in Solitalea canadensis DSM 3403
Subsystem of KBase model GCF_000242635.2, a genome-scale metabolic model of Solitalea canadensis DSM 3403. It holds 13 reactions and 10 genes.
The model file names no subsystems; reactions are grouped by the subsystem or pathway that their identifiers have in BiGG, VMH, KEGG or MetaCyc, so a group may be only a fragment of its pathway.

1. L-Tyrosine:2-oxoglutarate aminotransferase, EC 2.6.1.1, 2.6.1.5, 2.6.1.57
   2-Oxoglutarate + L-Tyrosine <=> L-Glutamate + p-hydroxyphenylpyruvate  (cytosol)
   Genes: (SOLCA_RS16870 and SOLCA_RS00580 and SOLCA_RS07280 and SOLCA_RS12880 and SOLCA_RS12485 and SOLCA_RS06850 and SOLCA_RS10225) or SOLCA_RS04525
   KEGG R00734

2. 4-Hydroxyphenylpyruvate:oxygen oxidoreductase (hydroxylating,decarboxylating), EC 1.13.11.27
   O2 + p-hydroxyphenylpyruvate <=> CO2 + Homogentisate  (cytosol)
   Genes: SOLCA_RS01765
   KEGG R02521

3. all-trans-octaprenyl-diphosphate:4-hydroxybenzoate 3-octaprenyltransferase, EC 2.5.1.-, 2.5.1.39
   4-Hydroxybenzoate + Farnesylfarnesylgeraniol => PPi + H+ + 3-Octaprenyl-4-hydroxybenzoate  (cytosol)
   KEGG R05615

4. 3-octaprenyl-4-hydroxybenzoate carboxy-lyase, EC 4.1.1.-
   H+ + 3-Octaprenyl-4-hydroxybenzoate => CO2 + 2-Octaprenylphenol  (cytosol)
   KEGG R04986

5. rxn03394, EC 1.14.13.-
   NADPH + O2 + H+ + 2-Octaprenylphenol => H2O + NADP + 2-Octaprenyl-6-hydroxyphenol  (cytosol)
   Genes: SOLCA_RS15305
   KEGG R04987

6. S-adenosyl-L-methionine:3-(all-trans-octaprenyl)benzene-1,2-diol 2-O-methyltransferase, EC 2.1.1.222
   S-Adenosyl-L-methionine + 2-Octaprenyl-6-hydroxyphenol => S-Adenosyl-homocysteine + H+ + 2-Octaprenyl-6-methoxyphenol  (cytosol)
   KEGG R04988

7. Chorismate hydroxymutase, EC 5.4.4.2, 5.4.99.6
   Chorismate => Isochorismate  (cytosol)
   KEGG R01717

8. rxn03397_c0, EC 2.1.1.201
   S-Adenosyl-L-methionine + 2-Octaprenyl-6-methoxy-1,4-benzoquinone => S-Adenosyl-homocysteine + H+ + 2-Octaprenyl-3-methyl-6-methoxy-1,4-benzoquinone  (cytosol)
   KEGG R04990

9. 2-Octaprenyl-3-methyl-6-methoxy-1,4-benzoquinone ,NADPH2:oxygen oxidoreductase, EC 1.14.13.-
   NADPH + O2 + H+ + 2-Octaprenyl-3-methyl-6-methoxy-1,4-benzoquinone => H2O + NADP + 2-Octaprenyl-3-methyl-5-hydroxy-6-methoxy-1,4-benzoquinone  (cytosol)
   KEGG R06146

10. 3-demethylubiquinone-9 3-o-methyltransferase, EC 2.1.1.64
   S-Adenosyl-L-methionine + 2-Octaprenyl-3-methyl-5-hydroxy-6-methoxy-1,4-benzoquinone => S-Adenosyl-homocysteine + H+ + Ubiquinone-8  (cytosol)
   KEGG R05614

11. (1R,6R)-6-hydroxy-2-succinylcyclohexa-2,4-diene-1-carboxylate hydrolyase (2-succinylbenzoate-forming), EC 4.2.1.113
   SHCHC => H2O + Succinylbenzoate  (cytosol)
   KEGG R04031

12. O-Succinylbenzoate:CoA ligase (AMP-forming), EC 6.2.1.26
   ATP + CoA + Succinylbenzoate => PPi + AMP + H+ + Succinylbenzoyl-CoA  (cytosol)
   KEGG R04030

13. O-Succinylbenzoyl-CoA 1,4-dihydroxy-2-naphthoate-lyase, EC 4.1.3.36
   Succinylbenzoyl-CoA => CoA + 1-4-Dihydroxy-2-naphthoate  (cytosol)
   KEGG R04150

Genes: SOLCA_RS16870, SOLCA_RS00580, SOLCA_RS07280, SOLCA_RS12880, SOLCA_RS12485, SOLCA_RS06850, SOLCA_RS10225, SOLCA_RS04525, SOLCA_RS01765, SOLCA_RS15305